Carbohydrate Metabolism in an organism or community that the file does not name
Subsystem of GCF_012317185.1 (pascalaldo/bigg_models_data), a genome-scale metabolic model of an organism or community that the file does not name. It holds 8 reactions and 9 genes.
The model file names no subsystems; reactions are grouped by the subsystem or pathway that their identifiers have in BiGG, VMH, KEGG or MetaCyc, so a group may be only a fragment of its pathway.

reaction | equation | compartment | EC | gene rule | PMID
6PGALSZ_1: 6-phospho-beta-galactosidase | H2O + Lactose-6-phosphate <-> D-Galactose 6-phosphate + Beta-D-Glucose | cytosol | - | CLOINNGCF_012317185_03500 | -
AB6PGH_1: Arbutin 6-phosphate glucohydrolase | Arbutin 6-phosphate + H2O -> Beta D glucose 6 phosphate + Hydroquinone | cytosol | - | CLOINNGCF_012317185_00175 | -
AH6PI: Arabino-3-hexulose-6-P Isomerase | D-Fructose 6-phosphate -> Arabino-3-hexulose-6-P | cytosol | - | CLOINNGCF_012317185_18660 | -
RU5PS: Ribulose-5-P Synthetase | Arabino-3-hexulose-6-P -> Formaldehyde + D-Ribulose 5-phosphate | cytosol | - | CLOINNGCF_012317185_18665 | -
AMANK_1: N-acetyl-D-mannosamine kinase | N-Acetyl-D-mannosamine + ATP -> N-Acetyl-D-mannosamine 6-phosphate + ADP + H+ | cytosol | - | CLOINNGCF_012317185_20210 | -
GalMr: Aldose 1-epimerase | Alpha D-glucose <-> D-Glucose | cytosol | 5.1.3.3 | CLOINNGCF_012317185_18165 | -
PGLYCP_1: Phosphoglycolate phosphatase | 2-Phosphoglycolate + H2O -> Glycolate + Phosphate | cytosol | - | CLOINNGCF_012317185_05225 or CLOINNGCF_012317185_19995 | -
RBK2: Ribokinase reversible | ATP + D-Ribose -> ADP + Alpha-D-Ribose 5-phosphate + H+ | cytosol | - | CLOINNGCF_012317185_02325 | -